gamma-hexachlorocyclohexane degradation in an organism or community that the file does not name
Subsystem of metaCyc (sthiele/pyasp), a genome-scale metabolic model of an organism or community that the file does not name. It holds 10 reactions.
The model file names no subsystems; reactions are grouped by the subsystem or pathway that their identifiers have in BiGG, VMH, KEGG or MetaCyc, so a group may be only a fragment of its pathway.

1. gamma-Hexachlorocyclohexane chloride-lyase
   gamma-hexachlorocyclohexane: C6H6Cl6 <-> H+: H + gamma-pentachlorocyclohexene: C6H5Cl5 + chloride: Cl  (CCO-CYTOSOL)

2. rxn03779
   1,3,4,6-tetrachloro-1,4-cyclohexadiene: C6H4Cl4 <-> H+: H + chloride: Cl + 1,2,4-trichlorobenzene: C6H3Cl3  (CCO-CYTOSOL)

3. rxn03780
   2,4,5-trichloro-2,5-cyclohexadiene-1-diol: C6H5OCl3 <-> 2 H+: H + 2,5-dichlorophenol: C6H3OCl2 + chloride: Cl  (CCO-CYTOSOL)

4. LIND-RXN
   2,5-dichloro-p-quinol: C6H4O2Cl2 + 2 glutathione: C10H16N3O6S <-> H+: H + chlorohydroquinone: C6H5O2Cl + glutathione disulfide: C20H30N6O12S2 + chloride: Cl  (CCO-CYTOSOL)

5. LINE-RXN
   chlorohydroquinone: C6H5O2Cl + oxygen: O2 <-> 2 H+: H + 5-chlorocarbonyl-4-hydroxy-penta-2,4-dienate: C6H3O4Cl  (CCO-CYTOSOL)

6. RXN-10077
   5-chlorocarbonyl-4-hydroxy-penta-2,4-dienate: C6H3O4Cl + H2O: H2O <-> H+: H + 2-maleylacetate: C6H4O5 + chloride: Cl  (CCO-CYTOSOL)

7. 1,3,4,6-Tetrachloro-1,4-cyclohexadiene chlorohydrolase
   1,3,4,6-tetrachloro-1,4-cyclohexadiene: C6H4Cl4 + H2O: H2O <-> H+: H + 2,4,5-trichloro-2,5-cyclohexadiene-1-diol: C6H5OCl3 + chloride: Cl  (CCO-CYTOSOL)

8. rxn03671
   2,4,5-trichloro-2,5-cyclohexadiene-1-diol: C6H5OCl3 + H2O: H2O <-> H+: H + 2,5-dichloro-2,5-cyclohexadiene-1,4-diol: C6H6O2Cl2 + chloride: Cl  (CCO-CYTOSOL)

9. gamma-Pentachlorocyclohexene chloride-lyase
   gamma-pentachlorocyclohexene: C6H5Cl5 <-> H+: H + 1,3,4,6-tetrachloro-1,4-cyclohexadiene: C6H4Cl4 + chloride: Cl  (CCO-CYTOSOL)

10. LINC-RXN
   2,5-dichloro-2,5-cyclohexadiene-1,4-diol: C6H6O2Cl2 + NAD+: C21H26N7O14P2 <-> H+: H + 2,5-dichloro-p-quinol: C6H4O2Cl2 + NADH: C21H27N7O14P2  (CCO-CYTOSOL)